AGORA2 Neisseria sicca ATCC 29256: Terpenoid backbone biosynthesis
Organism: Neisseria sicca ATCC 29256
18 reactions and 11 genes.
Reactions are grouped by the subsystem they have in other AGORA2 strains.

- Glyceraldehyde 3-phosphate + H+ + Pyruvate => CO2 + 1-deoxy-D-xylulose 5-phosphate in the cytoplasm. 1-deoxy-D-xylulose 5-phosphate synthase (EC 4.1.3.37), encoded by NEISICOT_RS10680. MetaNetX MNXR55306.
- 1-deoxy-D-xylulose 5-phosphate + H+ + NADPH <=> 2-C-methyl-D-erythritol 4-phosphate + NADP+ in the cytoplasm. 1-deoxy-D-xylulose reductoisomerase, reversible (EC 1.1.1.267), encoded by NEISICOT_RS07285. MetaNetX MNXR1818.
- 2-C-methyl-D-erythritol 4-phosphate + CTP + H+ => 4-(cytidine 5-diphospho)-2-C-methyl-D-erythritol + Diphosphate in the cytoplasm. 2-C-methyl-D-erythritol 4-phosphate cytidylyltransferase (EC 2.7.7.60), encoded by NEISICOT_RS03480. MetaNetX MNXR69431.
- 4-(cytidine 5-diphospho)-2-C-methyl-D-erythritol + ATP => 2-phospho-4-(cytidine 5-diphospho)-2-C-methyl-D-erythritol + ADP + H+ in the cytoplasm. 4-(cytidine 5-diphospho)-2-C-methyl-D-erythritol kinase (EC 2.7.1.148), encoded by NEISICOT_RS00450. MetaNetX MNXR1102.
- 2-phospho-4-(cytidine 5-diphospho)-2-C-methyl-D-erythritol => 2-C-methyl-D-erythritol 2,4-cyclodiphosphate + CMP in the cytoplasm. 2-C-methyl-D-erythritol 2,4-cyclodiphosphate synthase (EC 4.6.1.12), encoded by NEISICOT_RS03485. MetaNetX MNXR3474.
- 2-C-methyl-D-erythritol 2,4-cyclodiphosphate + NADH => 1-hydroxy-2-methyl-2-(E)-butenyl 4-diphosphate + H2O + NAD+ in the cytoplasm. 2C-methyl-D-erythritol 2,4 cyclodiphosphate dehydratase (EC 1.17.7.1), encoded by NEISICOT_RS07830. MetaNetX MNXR55700.
- 1-hydroxy-2-methyl-2-(E)-butenyl 4-diphosphate + H+ + NADH => Dimethylallyl diphosphate + H2O + NAD+ in the cytoplasm. 1-hydroxy-2-methyl-2-(E)-butenyl 4-diphosphate reductase (dmpp) (EC 1.17.1.2), encoded by NEISICOT_RS02890. MetaNetX MNXR68731.
- 1-hydroxy-2-methyl-2-(E)-butenyl 4-diphosphate + H+ + NADPH <=> Dimethylallyl diphosphate + H2O + NADP+ in the cytoplasm. 4-hydroxy-3-methylbut-2-enyl diphosphate reductase (NADP), reversible (EC 1.17.1.2), encoded by NEISICOT_RS02890. MetaNetX MNXR71767.
- 1-hydroxy-2-methyl-2-(E)-butenyl 4-diphosphate + H+ + NADH => H2O + Isopentenyl diphosphate + NAD+ in the cytoplasm. 1-hydroxy-2-methyl-2-(E)-butenyl 4-diphosphate reductase (ipdp) (EC 1.17.1.2), encoded by NEISICOT_RS02890. MetaNetX MNXR55660.
- 2-trans,6-trans,10-trans-geranylgeranyl diphosphate(3-) + Isopentenyl diphosphate => all-trans-Pentaprenyl diphosphate + Diphosphate in the cytoplasm. geranylgeranyltranstransferase (EC 2.5.1.81), encoded by NEISICOT_RS03780. MetaNetX MNXR71442.
- Isopentenyl diphosphate + all-trans-Pentaprenyl diphosphate => all-trans-Hexaprenyl diphosphate + Diphosphate in the cytoplasm. trans-pentaprenyltranstransferase (EC 2.5.1.90), encoded by NEISICOT_RS03780. MetaNetX MNXR74519.
- all-trans-Hexaprenyl diphosphate + Isopentenyl diphosphate => all-trans-Heptaprenyl diphosphate + Diphosphate in the cytoplasm. trans-hexaprenyltranstransferase (EC 2.5.1.30), encoded by NEISICOT_RS03780. MetaNetX MNXR69238.
- all-trans-Heptaprenyl diphosphate + Isopentenyl diphosphate => all-trans-Octaprenyl diphosphate + Diphosphate in the cytoplasm. all-trans-Heptaprenyltransferase (EC 2.5.1.90), encoded by NEISICOT_RS03780. MetaNetX MNXR74518.
- 1-hydroxy-2-methyl-2-(E)-butenyl 4-diphosphate + H+ + NADPH => H2O + Isopentenyl diphosphate + NADP+ in the cytoplasm. isopentenyl-diphosphateNAD(P)+ oxidoreductase (EC 1.17.1.2), encoded by NEISICOT_RS02890. MetaNetX MNXR57060.
- 2 2-trans,6-trans,10-trans-geranylgeranyl diphosphate(3-) <=> Prephytoene diphosphate + Diphosphate in the cytoplasm. geranylgeranyltransferase (EC 2.5.1.32), encoded by NEISICOT_RS10510 or NEISICOT_RS03280. MetaNetX MNXR71200.
- Prephytoene diphosphate <=> Phytoene + Diphosphate in the cytoplasm. geranylgeranyltransferase (EC 2.5.1.32), encoded by NEISICOT_RS03280 or NEISICOT_RS10510. MetaNetX MNXR8603.
- Prephytoene diphosphate <=> 15-cis-Phytoene + Diphosphate in the cytoplasm. geranylgeranyltransferase (EC 2.5.1.32), encoded by NEISICOT_RS03280 or NEISICOT_RS10510. MetaNetX MNXR15602.
- 4-hydroxybenzoate + all-trans-Nonaprenyl diphosphate; solanesyl diphosphate <=> Nonaprenyl-4-hydroxybenzoate + Diphosphate in the cytoplasm. solanesyl-diphosphate:4-hydroxybenzoate nonaprenyltransferase, encoded by NEISICOT_RS02000.

Genes: NEISICOT_RS00450, NEISICOT_RS02890, NEISICOT_RS07285, NEISICOT_RS10680, NEISICOT_RS10510, NEISICOT_RS03280, NEISICOT_RS03780, NEISICOT_RS07830, NEISICOT_RS03485, NEISICOT_RS03480, NEISICOT_RS02000